# Biosynthesis of secondary metabolites - Peribacillus simplex (part 1 of 3)
KEGG pathway bsj01110
Organism: Peribacillus simplex (Prokaryotes > Bacteria > Bacilli > Peribacillus)
Genes are placed on KEGG's reference pathway by orthology. The organism may not use every step.
Class: Pathway map

## Valine/isoleucine biosynthesis, pyruvate => valine / 2-oxobutanoate => isoleucine (module M00019, complete in this genome)
Step 1: Pyruvate <=> (S)-2-Acetolactate. (S)-2-Acetolactate + CO2 <=> 2 Pyruvate (R00226, EC 2.2.1.6). Catalysed by acetolactate synthase I/II/III large subunit: UP17_09430, UP17_10920, UP17_17740; acetolactate synthase I/III small subunit: UP17_17735.
Step 2: (S)-2-Acetolactate <=> 3-Hydroxy-3-methyl-2-oxobutanoic acid (R05071, EC 1.1.1.86). Catalysed by ketol-acid reductoisomerase: UP17_17730.
Step 3: 3-Hydroxy-3-methyl-2-oxobutanoic acid <=> (R)-2,3-Dihydroxy-3-methylbutanoate. (R)-2,3-Dihydroxy-3-methylbutanoate + NADP+ <=> 3-Hydroxy-3-methyl-2-oxobutanoic acid + NADPH + H+ (R04440, EC 1.1.1.86). Catalysed by ketol-acid reductoisomerase: UP17_17730.
Alternative to steps 2-3: (S)-2-Acetolactate => (R)-2,3-Dihydroxy-3-methylbutanoate. (R)-2,3-Dihydroxy-3-methylbutanoate + NADP+ <=> (S)-2-Acetolactate + NADPH + H+ (R04439, EC 1.1.1.86). Catalysed by ketol-acid reductoisomerase: UP17_17730.
Step 4: (R)-2,3-Dihydroxy-3-methylbutanoate <=> 3-Methyl-2-oxobutanoic acid. (R)-2,3-Dihydroxy-3-methylbutanoate <=> 3-Methyl-2-oxobutanoic acid + H2O (R04441, EC 4.2.1.9). Catalysed by dihydroxy-acid dehydratase: UP17_14415.
Step 5: 3-Methyl-2-oxobutanoic acid <=> L-Valine. L-Valine + 2-Oxoglutarate <=> 3-Methyl-2-oxobutanoic acid + L-Glutamate (R01214, EC 2.6.1.42). Catalysed by branched-chain amino acid aminotransferase: UP17_13070, UP17_14480.
Step 6: New starting compound: 2-Oxobutanoate <=> (S)-2-Aceto-2-hydroxybutanoate. Pyruvate + 2-Oxobutanoate <=> (S)-2-Aceto-2-hydroxybutanoate + CO2 (R08648, EC 2.2.1.6). Catalysed by acetolactate synthase I/II/III large subunit: UP17_09430, UP17_10920, UP17_17740; acetolactate synthase I/III small subunit: UP17_17735.
Step 7: (S)-2-Aceto-2-hydroxybutanoate <=> (R)-3-Hydroxy-3-methyl-2-oxopentanoate (R05069, EC 1.1.1.86). Catalysed by ketol-acid reductoisomerase: UP17_17730.
Step 8: (R)-3-Hydroxy-3-methyl-2-oxopentanoate <=> (R)-2,3-Dihydroxy-3-methylpentanoate. (R)-2,3-Dihydroxy-3-methylpentanoate + NADP+ <=> (R)-3-Hydroxy-3-methyl-2-oxopentanoate + NADPH + H+ (R05068, EC 1.1.1.86). Catalysed by ketol-acid reductoisomerase: UP17_17730.
Step 9: (R)-2,3-Dihydroxy-3-methylpentanoate <=> (S)-3-Methyl-2-oxopentanoic acid. (R)-2,3-Dihydroxy-3-methylpentanoate <=> (S)-3-Methyl-2-oxopentanoic acid + H2O (R05070, EC 4.2.1.9). Catalysed by dihydroxy-acid dehydratase: UP17_14415.
Step 10: (S)-3-Methyl-2-oxopentanoic acid <=> L-Isoleucine. L-Isoleucine + 2-Oxoglutarate <=> (S)-3-Methyl-2-oxopentanoic acid + L-Glutamate (R02199, EC 2.6.1.42). Catalysed by branched-chain amino acid aminotransferase: UP17_13070, UP17_14480.

## Histidine biosynthesis, PRPP => histidine (module M00026, complete in this genome)
Step 1: 5-Phospho-alpha-D-ribose 1-diphosphate <=> 1-(5-Phospho-D-ribosyl)-ATP. 1-(5-Phospho-D-ribosyl)-ATP + Diphosphate <=> ATP + 5-Phospho-alpha-D-ribose 1-diphosphate (R01071, EC 2.4.2.17). Catalysed by ATP phosphoribosyltransferase: UP17_23570; ATP phosphoribosyltransferase regulatory subunit: UP17_23575.
Step 2: 1-(5-Phospho-D-ribosyl)-ATP <=> Phosphoribosyl-AMP. 1-(5-Phospho-D-ribosyl)-ATP + H2O <=> Phosphoribosyl-AMP + Diphosphate (R04035, EC 3.6.1.31). Catalysed by phosphoribosyl-AMP cyclohydrolase / phosphoribosyl-ATP pyrophosphohydrolase: UP17_23540.
Step 3: Phosphoribosyl-AMP <=> 5-(5-Phospho-D-ribosylaminoformimino)-1-(5-phosphoribosyl)-imidazole-4-carboxamide. Phosphoribosyl-AMP + H2O <=> 5-(5-Phospho-D-ribosylaminoformimino)-1-(5-phosphoribosyl)-imidazole-4-carboxamide (R04037, EC 3.5.4.19). Catalysed by phosphoribosyl-AMP cyclohydrolase / phosphoribosyl-ATP pyrophosphohydrolase: UP17_23540.
Step 4: 5-(5-Phospho-D-ribosylaminoformimino)-1-(5-phosphoribosyl)-imidazole-4-carboxamide <=> N-(5'-Phospho-D-1'-ribulosylformimino)-5-amino-1-(5''-phospho-D-ribosyl)-4-imidazolecarboxamide (R04640, EC 5.3.1.16). Catalysed by phosphoribosylformimino-5-aminoimidazole carboxamide ribotide isomerase: UP17_23550.
Step 5: N-(5'-Phospho-D-1'-ribulosylformimino)-5-amino-1-(5''-phospho-D-ribosyl)-4-imidazolecarboxamide <=> D-erythro-1-(Imidazol-4-yl)glycerol 3-phosphate. N-(5'-Phospho-D-1'-ribulosylformimino)-5-amino-1-(5''-phospho-D-ribosyl)-4-imidazolecarboxamide + L-Glutamine <=> D-erythro-1-(Imidazol-4-yl)glycerol 3-phosphate + 1-(5'-Phosphoribosyl)-5-amino-4-imidazolecarboxamide + L-Glutamate (R04558, EC 4.3.2.10). Catalysed by imidazole glycerol-phosphate synthase subunit HisF: UP17_23545; imidazole glycerol-phosphate synthase subunit HisH: hisH (UP17_23555).
Step 6: D-erythro-1-(Imidazol-4-yl)glycerol 3-phosphate <=> 3-(Imidazol-4-yl)-2-oxopropyl phosphate. D-erythro-1-(Imidazol-4-yl)glycerol 3-phosphate <=> 3-(Imidazol-4-yl)-2-oxopropyl phosphate + H2O (R03457, EC 4.2.1.19). Catalysed by imidazoleglycerol-phosphate dehydratase: UP17_23560.
Step 7: 3-(Imidazol-4-yl)-2-oxopropyl phosphate <=> L-Histidinol phosphate. L-Histidinol phosphate + 2-Oxoglutarate <=> 3-(Imidazol-4-yl)-2-oxopropyl phosphate + L-Glutamate (R03243, EC 2.6.1.9). Catalysed by histidinol-phosphate aminotransferase: UP17_05240, UP17_15370.
Step 8: L-Histidinol phosphate <=> L-Histidinol. L-Histidinol phosphate + H2O <=> L-Histidinol + Orthophosphate (R03013, EC 3.1.3.15). Catalysed by histidinol-phosphatase (PHP family): UP17_18410.
Step 9: L-Histidinol <=> L-Histidinal. L-Histidinol + NAD+ <=> L-Histidinal + NADH + H+ (R03012, EC 1.1.1.23). Catalysed by histidinol dehydrogenase: UP17_23565.
Step 10: L-Histidinal <=> L-Histidine. L-Histidinal + H2O + NAD+ <=> L-Histidine + NADH + H+ (R01163, EC 1.1.1.23). Catalysed by histidinol dehydrogenase: UP17_23565.

## Menaquinone biosynthesis, chorismate (+ polyprenyl-PP) => menaquinol (module M00116, complete in this genome)
Step 1: Chorismate <=> Isochorismate (R01717, EC 5.4.4.2). Catalysed by menaquinone-specific isochorismate synthase: UP17_22195.
Step 2: Isochorismate <=> 2-Succinyl-5-enolpyruvyl-6-hydroxy-3-cyclohexene-1-carboxylate. Isochorismate + 2-Oxoglutarate <=> 2-Succinyl-5-enolpyruvyl-6-hydroxy-3-cyclohexene-1-carboxylate + CO2 (R08165, EC 2.2.1.9). Catalysed by 2-succinyl-5-enolpyruvyl-6-hydroxy-3-cyclohexene-1-carboxylate synthase: UP17_22190.
Step 3: 2-Succinyl-5-enolpyruvyl-6-hydroxy-3-cyclohexene-1-carboxylate <=> (1R,6R)-6-Hydroxy-2-succinylcyclohexa-2,4-diene-1-carboxylate. 2-Succinyl-5-enolpyruvyl-6-hydroxy-3-cyclohexene-1-carboxylate <=> (1R,6R)-6-Hydroxy-2-succinylcyclohexa-2,4-diene-1-carboxylate + Pyruvate (R08166, EC 4.2.99.20). Catalysed by 2-succinyl-6-hydroxy-2,4-cyclohexadiene-1-carboxylate synthase: UP17_22185.
Step 4: (1R,6R)-6-Hydroxy-2-succinylcyclohexa-2,4-diene-1-carboxylate <=> 2-Succinylbenzoate. 2-Succinylbenzoate + H2O <=> (1R,6R)-6-Hydroxy-2-succinylcyclohexa-2,4-diene-1-carboxylate (R04031, EC 4.2.1.113). Catalysed by o-succinylbenzoate synthase: UP17_04725, UP17_09500, UP17_22170.
Step 5: 2-Succinylbenzoate <=> 2-Succinylbenzoyl-CoA. ATP + 2-Succinylbenzoate + CoA <=> AMP + Diphosphate + 2-Succinylbenzoyl-CoA (R04030, EC 6.2.1.26). Catalysed by o-succinylbenzoate---CoA ligase: UP17_22175.
Step 6: 2-Succinylbenzoyl-CoA <=> 1,4-Dihydroxy-2-naphthoyl-CoA. 2-Succinylbenzoyl-CoA <=> 1,4-Dihydroxy-2-naphthoyl-CoA + H2O (R07263, EC 4.1.3.36). Catalysed by naphthoate synthase: UP17_22180.
Step 7: 1,4-Dihydroxy-2-naphthoyl-CoA <=> 1,4-Dihydroxy-2-naphthoate. 1,4-Dihydroxy-2-naphthoyl-CoA + H2O <=> 1,4-Dihydroxy-2-naphthoate + CoA (R07262, EC 3.1.2.28). Catalysed by 1,4-dihydroxy-2-naphthoyl-CoA hydrolase: UP17_22920.
Step 8: 1,4-Dihydroxy-2-naphthoate + all-trans-Polyprenyl diphosphate <=> Demethylmenaquinol. all-trans-Polyprenyl diphosphate + 1,4-Dihydroxy-2-naphthoate <=> Demethylmenaquinol + Diphosphate + CO2 (R10757, EC 2.5.1.74). Catalysed by 1,4-dihydroxy-2-naphthoate polyprenyltransferase: UP17_22200.
Step 9: Demethylmenaquinol <=> Menaquinol. Demethylmenaquinol + S-Adenosyl-L-methionine <=> Menaquinol + S-Adenosyl-L-homocysteine (R09736, EC 2.1.1.163). Catalysed by demethylmenaquinone methyltransferase / 2-methoxy-6-polyprenyl-1,4-benzoquinol methylase: UP17_15405.

## C5 isoprenoid biosynthesis, non-mevalonate pathway (module M00096, complete in this genome)
Step 1: D-Glyceraldehyde 3-phosphate + Pyruvate <=> 1-Deoxy-D-xylulose 5-phosphate. Pyruvate + D-Glyceraldehyde 3-phosphate <=> 1-Deoxy-D-xylulose 5-phosphate + CO2 (R05636, EC 2.2.1.7). Catalysed by 1-deoxy-D-xylulose-5-phosphate synthase: UP17_16070.
Step 2: 1-Deoxy-D-xylulose 5-phosphate <=> 2-C-Methyl-D-erythritol 4-phosphate. 2-C-Methyl-D-erythritol 4-phosphate + NADP+ <=> 1-Deoxy-D-xylulose 5-phosphate + NADPH + H+ (R05688, EC 1.1.1.267). Catalysed by 1-deoxy-D-xylulose-5-phosphate reductoisomerase: UP17_07955.
Step 3: 2-C-Methyl-D-erythritol 4-phosphate <=> 4-(Cytidine 5'-diphospho)-2-C-methyl-D-erythritol. 2-C-Methyl-D-erythritol 4-phosphate + CTP <=> 4-(Cytidine 5'-diphospho)-2-C-methyl-D-erythritol + Diphosphate (R05633, EC 2.7.7.60). Catalysed by 2-C-methyl-D-erythritol 4-phosphate cytidylyltransferase: UP17_00565.
Step 4: 4-(Cytidine 5'-diphospho)-2-C-methyl-D-erythritol <=> 2-Phospho-4-(cytidine 5'-diphospho)-2-C-methyl-D-erythritol. 4-(Cytidine 5'-diphospho)-2-C-methyl-D-erythritol + ATP <=> 2-Phospho-4-(cytidine 5'-diphospho)-2-C-methyl-D-erythritol + ADP (R05634, EC 2.7.1.148). Catalysed by 4-diphosphocytidyl-2-C-methyl-D-erythritol kinase: ipk (UP17_00270).
Step 5: 2-Phospho-4-(cytidine 5'-diphospho)-2-C-methyl-D-erythritol <=> 2-C-Methyl-D-erythritol 2,4-cyclodiphosphate. 2-Phospho-4-(cytidine 5'-diphospho)-2-C-methyl-D-erythritol <=> 2-C-Methyl-D-erythritol 2,4-cyclodiphosphate + CMP (R05637, EC 4.6.1.12). Catalysed by 2-C-methyl-D-erythritol 2,4-cyclodiphosphate synthase: UP17_00570.
Step 6: 2-C-Methyl-D-erythritol 2,4-cyclodiphosphate <=> 1-Hydroxy-2-methyl-2-butenyl 4-diphosphate. 2-C-Methyl-D-erythritol 2,4-cyclodiphosphate + 2 Reduced ferredoxin <=> 1-Hydroxy-2-methyl-2-butenyl 4-diphosphate + H2O + 2 Oxidized ferredoxin (R08689, EC 1.17.7.1). Catalysed by (E)-4-hydroxy-3-methylbut-2-enyl-diphosphate synthase: UP17_16560. Alternatively: 1-Hydroxy-2-methyl-2-butenyl 4-diphosphate + H2O + Oxidized flavodoxin <=> 2-C-Methyl-D-erythritol 2,4-cyclodiphosphate + Reduced flavodoxin (R10859, EC 1.17.7.3). Catalysed by (E)-4-hydroxy-3-methylbut-2-enyl-diphosphate synthase: UP17_16560.
Step 7: 1-Hydroxy-2-methyl-2-butenyl 4-diphosphate <=> Isopentenyl diphosphate. 1-Hydroxy-2-methyl-2-butenyl 4-diphosphate + 2 Reduced ferredoxin + 2 H+ <=> Isopentenyl diphosphate + 2 Oxidized ferredoxin + H2O (R05884, EC 1.17.7.4). Catalysed by 4-hydroxy-3-methylbut-2-en-1-yl diphosphate reductase: UP17_16610.
Step 8: Isopentenyl diphosphate <=> Dimethylallyl diphosphate (R01123, EC 5.3.3.2). Catalysed by isopentenyl-diphosphate Delta-isomerase: UP17_15490.

## Lysine biosynthesis, DAP aminotransferase pathway, aspartate => lysine (module M00527, complete in this genome)
Step 1: L-Aspartate <=> 4-Phospho-L-aspartate. ATP + L-Aspartate <=> ADP + 4-Phospho-L-aspartate (R00480, EC 2.7.2.4). Catalysed by aspartate kinase: UP17_02440, UP17_08065, UP17_17875.
Step 2: 4-Phospho-L-aspartate <=> L-Aspartate 4-semialdehyde. L-Aspartate 4-semialdehyde + Orthophosphate + NADP+ <=> 4-Phospho-L-aspartate + NADPH + H+ (R02291, EC 1.2.1.11). Catalysed by aspartate-semialdehyde dehydrogenase: UP17_08060.
Step 3: L-Aspartate 4-semialdehyde <=> (2S,4S)-4-Hydroxy-2,3,4,5-tetrahydrodipicolinate. L-Aspartate 4-semialdehyde + Pyruvate <=> (2S,4S)-4-Hydroxy-2,3,4,5-tetrahydrodipicolinate + H2O (R10147, EC 4.3.3.7). Catalysed by 4-hydroxy-tetrahydrodipicolinate synthase: UP17_08070, UP17_15230.
Step 4: (2S,4S)-4-Hydroxy-2,3,4,5-tetrahydrodipicolinate <=> 2,3,4,5-Tetrahydrodipicolinate. 2,3,4,5-Tetrahydrodipicolinate + NAD+ + H2O <=> (2S,4S)-4-Hydroxy-2,3,4,5-tetrahydrodipicolinate + NADH + H+ (R04198, EC 1.17.1.8). Catalysed by 4-hydroxy-tetrahydrodipicolinate reductase: UP17_15295. Alternatively: 2,3,4,5-Tetrahydrodipicolinate + NADP+ + H2O <=> (2S,4S)-4-Hydroxy-2,3,4,5-tetrahydrodipicolinate + NADPH + H+ (R04199, EC 1.17.1.8). Catalysed by 4-hydroxy-tetrahydrodipicolinate reductase: UP17_15295.
Step 5: 2,3,4,5-Tetrahydrodipicolinate <=> LL-2,6-Diaminoheptanedioate. LL-2,6-Diaminoheptanedioate + 2-Oxoglutarate <=> 2,3,4,5-Tetrahydrodipicolinate + L-Glutamate + H2O (R07613, EC 2.6.1.83). Catalysed by LL-diaminopimelate aminotransferase: UP17_03620.
Step 6: LL-2,6-Diaminoheptanedioate <=> meso-2,6-Diaminoheptanedioate (R02735, EC 5.1.1.7). Catalysed by diaminopimelate epimerase: UP17_14035.
Step 7: meso-2,6-Diaminoheptanedioate <=> L-Lysine. meso-2,6-Diaminoheptanedioate <=> L-Lysine + CO2 (R00451, EC 4.1.1.20). Catalysed by diaminopimelate decarboxylase: UP17_15710.

## Siroheme biosynthesis, glutamyl-tRNA => siroheme (module M00846, complete in this genome)
Step 1: L-Glutamyl-tRNA(Glu) <=> (S)-4-Amino-5-oxopentanoate. L-Glutamyl-tRNA(Glu) + NADPH + H+ <=> (S)-4-Amino-5-oxopentanoate + tRNA(Glu) + NADP+ (R04109, EC 1.2.1.70). Catalysed by glutamyl-tRNA reductase: UP17_17670.
Step 2: (S)-4-Amino-5-oxopentanoate <=> 5-Aminolevulinate. 5-Aminolevulinate <=> (S)-4-Amino-5-oxopentanoate (R02272, EC 5.4.3.8). Catalysed by glutamate-1-semialdehyde 2,1-aminomutase: UP17_03865, UP17_17645.
Step 3: 5-Aminolevulinate <=> Porphobilinogen. 2 5-Aminolevulinate <=> Porphobilinogen + 2 H2O (R00036, EC 4.2.1.24). Catalysed by porphobilinogen synthase: UP17_17650.
Step 4: Porphobilinogen <=> Hydroxymethylbilane. 4 Porphobilinogen + H2O <=> Hydroxymethylbilane + 4 Ammonia (R00084, EC 2.5.1.61). Catalysed by hydroxymethylbilane synthase: UP17_17660.
Step 5: Hydroxymethylbilane <=> Uroporphyrinogen III. Hydroxymethylbilane <=> Uroporphyrinogen III + H2O (R03165, EC 4.2.1.75). Catalysed by uroporphyrinogen-III synthase: UP17_17655, UP17_18635; uroporphyrinogen III methyltransferase / synthase: UP17_18630.
Step 6: Uroporphyrinogen III <=> Precorrin 2. 2 S-Adenosyl-L-methionine + Uroporphyrinogen III <=> 2 S-Adenosyl-L-homocysteine + Precorrin 2 (R03194, EC 2.1.1.107). Catalysed by uroporphyrin-III C-methyltransferase: UP17_12940; uroporphyrinogen III methyltransferase / synthase: UP17_18630.
Step 7: Precorrin 2 <=> Sirohydrochlorin. Precorrin 2 + NAD+ <=> Sirohydrochlorin + NADH + H+ (R03947, EC 1.3.1.76). Catalysed by precorrin-2 dehydrogenase: UP17_12930.
Step 8: Sirohydrochlorin <=> Siroheme. Siroheme + 2 H+ <=> Fe2+ + Sirohydrochlorin (R02864, EC 4.99.1.4). Catalysed by sirohydrochlorin ferrochelatase: UP17_12935.

## Shikimate pathway, phosphoenolpyruvate + erythrose-4P => chorismate (module M00022, complete in this genome)
Step 1: Phosphoenolpyruvate + D-Erythrose 4-phosphate <=> 2-Dehydro-3-deoxy-D-arabino-heptonate 7-phosphate. Phosphoenolpyruvate + D-Erythrose 4-phosphate + H2O <=> 2-Dehydro-3-deoxy-D-arabino-heptonate 7-phosphate + Orthophosphate (R01826, EC 2.5.1.54). Catalysed by 3-deoxy-7-phosphoheptulonate synthase / chorismate mutase: UP17_18465.
Step 2: 2-Dehydro-3-deoxy-D-arabino-heptonate 7-phosphate <=> 3-Dehydroquinate. 2-Dehydro-3-deoxy-D-arabino-heptonate 7-phosphate <=> 3-Dehydroquinate + Orthophosphate (R03083, EC 4.2.3.4). Catalysed by 3-dehydroquinate synthase: UP17_15380.
Step 3: 3-Dehydroquinate <=> 3-Dehydroshikimate. 3-Dehydroquinate <=> 3-Dehydroshikimate + H2O (R03084, EC 4.2.1.10). Catalysed by 3-dehydroquinate dehydratase II: UP17_16165.
Step 4: 3-Dehydroshikimate <=> Shikimate. Shikimate + NADP+ <=> 3-Dehydroshikimate + NADPH + H+ (R02413, EC 1.1.1.25). Catalysed by shikimate dehydrogenase: UP17_16870.
Step 5: Shikimate <=> Shikimate 3-phosphate. ATP + Shikimate <=> ADP + Shikimate 3-phosphate (R02412, EC 2.7.1.71). Catalysed by shikimate kinase: UP17_01925.
Step 6: Shikimate 3-phosphate <=> 5-O-(1-Carboxyvinyl)-3-phosphoshikimate. Phosphoenolpyruvate + Shikimate 3-phosphate <=> Orthophosphate + 5-O-(1-Carboxyvinyl)-3-phosphoshikimate (R03460, EC 2.5.1.19). Catalysed by 3-phosphoshikimate 1-carboxyvinyltransferase: UP17_15360.
Step 7: 5-O-(1-Carboxyvinyl)-3-phosphoshikimate <=> Chorismate. 5-O-(1-Carboxyvinyl)-3-phosphoshikimate <=> Chorismate + Orthophosphate (R01714, EC 4.2.3.5). Catalysed by chorismate synthase: UP17_15385.

## Tryptophan biosynthesis, chorismate => tryptophan (module M00023, complete in this genome)
Step 1: Chorismate <=> Anthranilate. Chorismate + Ammonia <=> Anthranilate + Pyruvate + H2O (R00985, EC 4.1.3.27). Catalysed by anthranilate synthase component I: UP17_07005; anthranilate synthase component II: UP17_07010. Alternatively: Chorismate + L-Glutamine <=> Anthranilate + Pyruvate + L-Glutamate (R00986, EC 4.1.3.27). Catalysed by anthranilate synthase component I: UP17_07005; anthranilate synthase component II: UP17_07010.
Step 2: Anthranilate <=> N-(5-Phospho-D-ribosyl)anthranilate. N-(5-Phospho-D-ribosyl)anthranilate + Diphosphate <=> Anthranilate + 5-Phospho-alpha-D-ribose 1-diphosphate (R01073, EC 2.4.2.18). Catalysed by anthranilate phosphoribosyltransferase: UP17_07015.
Step 3: N-(5-Phospho-D-ribosyl)anthranilate <=> 1-(2-Carboxyphenylamino)-1-deoxy-D-ribulose 5-phosphate (R03509, EC 5.3.1.24). Catalysed by phosphoribosylanthranilate isomerase: UP17_07025.
Step 4: 1-(2-Carboxyphenylamino)-1-deoxy-D-ribulose 5-phosphate <=> Indoleglycerol phosphate. 1-(2-Carboxyphenylamino)-1-deoxy-D-ribulose 5-phosphate <=> Indoleglycerol phosphate + CO2 + H2O (R03508, EC 4.1.1.48). Catalysed by indole-3-glycerol phosphate synthase: UP17_07020.
Step 5: Indoleglycerol phosphate <=> L-Tryptophan. L-Serine + Indoleglycerol phosphate <=> L-Tryptophan + D-Glyceraldehyde 3-phosphate + H2O (R02722, EC 4.2.1.20). Catalysed by tryptophan synthase alpha chain: UP17_07035; tryptophan synthase beta chain: UP17_05715, UP17_07030.

## Glyoxylate cycle (module M00012, complete in this genome)
Step 1: Acetyl-CoA + Oxaloacetate <=> Citrate. Citrate + CoA <=> Acetyl-CoA + H2O + Oxaloacetate (R00351, EC 2.3.3.1). Catalysed by citrate synthase: UP17_18160.
Step 2: Citrate <=> cis-Aconitate. Citrate <=> cis-Aconitate + H2O (R01325, EC 4.2.1.3). Catalysed by aconitate hydratase: UP17_10630.
Step 3: cis-Aconitate <=> Isocitrate. Isocitrate <=> cis-Aconitate + H2O (R01900, EC 4.2.1.3). Catalysed by aconitate hydratase: UP17_10630.
Step 4: Isocitrate <=> Glyoxylate. Isocitrate <=> Succinate + Glyoxylate (R00479, EC 4.1.3.1). Catalysed by isocitrate/methylisocitrate lyase: UP17_18175.
Step 5: Acetyl-CoA + Glyoxylate <=> (S)-Malate. (S)-Malate + CoA <=> Acetyl-CoA + H2O + Glyoxylate (R00472, EC 2.3.3.9). Catalysed by malate synthase: UP17_18180.
Step 6: (S)-Malate <=> Oxaloacetate. (S)-Malate + NAD+ <=> Oxaloacetate + NADH + H+ (R00342, EC 1.1.1.37). Catalysed by malate dehydrogenase: UP17_18150.

## Threonine biosynthesis, aspartate => homoserine => threonine (module M00018, complete in this genome)
Step 1: L-Aspartate <=> 4-Phospho-L-aspartate. Reaction R00480 (UP17_02440, UP17_08065, UP17_17875), as in step 1 of module M00527.
Step 2: 4-Phospho-L-aspartate <=> L-Aspartate 4-semialdehyde. Reaction R02291 (UP17_08060), as in step 2 of module M00527.
Step 3: L-Aspartate 4-semialdehyde <=> L-Homoserine. L-Homoserine + NAD+ <=> L-Aspartate 4-semialdehyde + NADH + H+ (R01773, EC 1.1.1.3). Catalysed by homoserine dehydrogenase: UP17_09460, UP17_23035. Alternatively: L-Homoserine + NADP+ <=> L-Aspartate 4-semialdehyde + NADPH + H+ (R01775, EC 1.1.1.3). Catalysed by homoserine dehydrogenase: UP17_09460, UP17_23035.
Step 4: L-Homoserine <=> O-Phospho-L-homoserine. ATP + L-Homoserine <=> ADP + O-Phospho-L-homoserine (R01771, EC 2.7.1.39). Catalysed by homoserine kinase: UP17_23025.
Step 5: O-Phospho-L-homoserine <=> L-Threonine. O-Phospho-L-homoserine + H2O <=> L-Threonine + Orthophosphate (R01466, EC 4.2.3.1). Catalysed by threonine synthase: UP17_23030.

## Pantothenate biosynthesis, valine/L-aspartate => pantothenate (module M00119, complete in this genome)
Step 1: L-Valine <=> 3-Methyl-2-oxobutanoic acid. Reaction R01214 (UP17_13070, UP17_14480), as in step 5 of module M00019.
Step 2: 3-Methyl-2-oxobutanoic acid <=> 2-Dehydropantoate. 5,10-Methylenetetrahydrofolate + 3-Methyl-2-oxobutanoic acid + H2O <=> Tetrahydrofolate + 2-Dehydropantoate (R01226, EC 2.1.2.11). Catalysed by 3-methyl-2-oxobutanoate hydroxymethyltransferase: UP17_15265.
Step 3: 2-Dehydropantoate <=> (R)-Pantoate. (R)-Pantoate + NADP+ <=> 2-Dehydropantoate + NADPH + H+ (R02472, EC 1.1.1.169). Catalysed by 2-dehydropantoate 2-reductase: UP17_02525, UP17_07255.
Step 4: New starting compound: L-Aspartate <=> beta-Alanine. L-Aspartate <=> beta-Alanine + CO2 (R00489, EC 4.1.1.11). Catalysed by aspartate 1-decarboxylase: UP17_15255.
Step 5: (R)-Pantoate + beta-Alanine <=> Pantothenate. ATP + (R)-Pantoate + beta-Alanine <=> AMP + Diphosphate + Pantothenate (R02473, EC 6.3.2.1). Catalysed by pantoate--beta-alanine ligase: UP17_15260.

## Leucine biosynthesis, 2-oxoisovalerate => 2-oxoisocaproate (module M00432, complete in this genome)
Step 1: 3-Methyl-2-oxobutanoic acid + Acetyl-CoA <=> alpha-Isopropylmalate. alpha-Isopropylmalate + CoA <=> Acetyl-CoA + 3-Methyl-2-oxobutanoic acid + H2O (R01213, EC 2.3.3.13). Catalysed by 2-isopropylmalate synthase: UP17_17725.
Step 2: alpha-Isopropylmalate <=> (2R,3S)-3-Isopropylmalate. alpha-Isopropylmalate <=> 2-Isopropylmaleate + H2O (R03968, EC 4.2.1.33). Catalysed by 3-isopropylmalate/(R)-2-methylmalate dehydratase large subunit: UP17_17715; 3-isopropylmalate/(R)-2-methylmalate dehydratase small subunit: UP17_17710. Then: (2R,3S)-3-Isopropylmalate <=> 2-Isopropylmaleate + H2O (R04001, EC 4.2.1.33). Catalysed by 3-isopropylmalate/(R)-2-methylmalate dehydratase large subunit: UP17_17715; 3-isopropylmalate/(R)-2-methylmalate dehydratase small subunit: UP17_17710.
Step 3: (2R,3S)-3-Isopropylmalate => 4-Methyl-2-oxopentanoate. (2R,3S)-3-Isopropylmalate + NAD+ <=> (2S)-2-Isopropyl-3-oxosuccinate + NADH + H+ (R04426, EC 1.1.1.85). Catalysed by 3-isopropylmalate dehydrogenase: UP17_17720. Then: 4-Methyl-2-oxopentanoate + CO2 <=> (2S)-2-Isopropyl-3-oxosuccinate (R01652). Non-enzymatic.

## C10-C20 isoprenoid biosynthesis, bacteria (module M00364, complete in this genome)
Step 1: Dimethylallyl diphosphate + Isopentenyl diphosphate <=> Geranyl diphosphate. Dimethylallyl diphosphate + Isopentenyl diphosphate <=> Diphosphate + Geranyl diphosphate (R01658, EC 2.5.1.1). Catalysed by geranylgeranyl diphosphate synthase, type II: UP17_16075.
Step 2: Geranyl diphosphate + Isopentenyl diphosphate <=> trans,trans-Farnesyl diphosphate. Geranyl diphosphate + Isopentenyl diphosphate <=> Diphosphate + trans,trans-Farnesyl diphosphate (R02003, EC 2.5.1.10). Catalysed by geranylgeranyl diphosphate synthase, type II: UP17_16075.
Step 3: trans,trans-Farnesyl diphosphate + Isopentenyl diphosphate <=> Geranylgeranyl diphosphate. trans,trans-Farnesyl diphosphate + Isopentenyl diphosphate <=> Diphosphate + Geranylgeranyl diphosphate (R02061, EC 2.5.1.29). Catalysed by geranylgeranyl diphosphate synthase, type II: UP17_16075.

## Cysteine biosynthesis, serine => cysteine (module M00021, complete in this genome)
Step 1: L-Serine <=> O-Acetyl-L-serine. L-Serine + Acetyl-CoA <=> O-Acetyl-L-serine + CoA (R00586, EC 2.3.1.30). Catalysed by serine O-acetyltransferase: UP17_00585.
Step 2: O-Acetyl-L-serine + Hydrogen sulfide <=> L-Cysteine. O-Acetyl-L-serine + Hydrogen sulfide <=> L-Cysteine + Acetate (R00897, EC 2.5.1.47). Catalysed by cysteine synthase: UP17_00420, UP17_05490.

## Heme biosynthesis, plants and bacteria, glutamate => heme (module M00121, partly present)
Step 1: L-Glutamate <=> L-Glutamyl-tRNA(Glu). Reaction R05578. No gene is listed for this step.
Step 2: L-Glutamyl-tRNA(Glu) <=> (S)-4-Amino-5-oxopentanoate. Reaction R04109 (UP17_17670), as in step 1 of module M00846.
Step 3: (S)-4-Amino-5-oxopentanoate <=> 5-Aminolevulinate. Reaction R02272 (UP17_03865, UP17_17645), as in step 2 of module M00846.
Step 4: 5-Aminolevulinate <=> Porphobilinogen. Reaction R00036 (UP17_17650), as in step 3 of module M00846.
Step 5: Porphobilinogen <=> Hydroxymethylbilane. Reaction R00084 (UP17_17660), as in step 4 of module M00846.
Step 6: Hydroxymethylbilane <=> Uroporphyrinogen III. Reaction R03165 (UP17_17655, UP17_18635, UP17_18630), as in step 5 of module M00846.
Step 7: Uroporphyrinogen III <=> Coproporphyrinogen III. Uroporphyrinogen III <=> Coproporphyrinogen III + 4 CO2 (R03197, EC 4.1.1.37). Catalysed by uroporphyrinogen decarboxylase: UP17_05625.
Step 8: Coproporphyrinogen III <=> Protoporphyrinogen IX. Coproporphyrinogen III + 2 S-Adenosyl-L-methionine <=> Protoporphyrinogen IX + 2 CO2 + 2 L-Methionine + 2 5'-Deoxyadenosine (R06895, EC 1.3.98.3). Catalysed by oxygen-independent coproporphyrinogen III oxidase: UP17_16785.
Step 9: Protoporphyrinogen IX <=> Protoporphyrin. Protoporphyrinogen IX + 3 Oxygen <=> Protoporphyrin + 3 Hydrogen peroxide (R03222, EC 1.3.3.4). Catalysed by protoporphyrinogen/coproporphyrinogen III oxidase: UP17_01110.
Step 10: Protoporphyrin <=> Heme. Protoporphyrin + Fe2+ <=> Heme + 2 H+ (R00310, EC 4.98.1.1). Catalysed by protoporphyrin/coproporphyrin ferrochelatase: UP17_05630.

## Riboflavin biosynthesis, plants and bacteria, GTP => riboflavin/FMN/FAD (module M00125, partly present)
Step 1: GTP <=> 2,5-Diamino-6-(5-phospho-D-ribosylamino)pyrimidin-4(3H)-one. GTP + 4 H2O <=> Formate + 2,5-Diamino-6-(5-phospho-D-ribosylamino)pyrimidin-4(3H)-one + 2 Orthophosphate (R00425, EC 3.5.4.25). Catalysed by GTP cyclohydrolase II: UP17_09630, UP17_22940.
Step 2: 2,5-Diamino-6-(5-phospho-D-ribosylamino)pyrimidin-4(3H)-one <=> 5-Amino-6-(5'-phosphoribosylamino)uracil. 2,5-Diamino-6-(5-phospho-D-ribosylamino)pyrimidin-4(3H)-one + H2O <=> 5-Amino-6-(5'-phosphoribosylamino)uracil + Ammonia (R03459, EC 3.5.4.26). Catalysed by diaminohydroxyphosphoribosylaminopyrimidine deaminase / 5-amino-6-(5-phosphoribosylamino)uracil reductase: UP17_22935.
Step 3: 5-Amino-6-(5'-phosphoribosylamino)uracil <=> 5-Amino-6-(5'-phospho-D-ribitylamino)uracil. 5-Amino-6-(5'-phospho-D-ribitylamino)uracil + NADP+ <=> 5-Amino-6-(5'-phosphoribosylamino)uracil + NADPH + H+ (R03458, EC 1.1.1.193). Catalysed by diaminohydroxyphosphoribosylaminopyrimidine deaminase / 5-amino-6-(5-phosphoribosylamino)uracil reductase: UP17_22935.
Step 4: 5-Amino-6-(5'-phospho-D-ribitylamino)uracil <=> 5-Amino-6-(1-D-ribitylamino)uracil. 5-Amino-6-(5'-phospho-D-ribitylamino)uracil + H2O <=> 5-Amino-6-(1-D-ribitylamino)uracil + Orthophosphate (R07280, EC 3.1.3.104). Catalysed by 5-amino-6-(5-phospho-D-ribitylamino)uracil phosphatase: UP17_05835, UP17_13240.
